# Teichoic acid biosynthesis - Bdellovibrio bacteriovorus 109J
KEGG pathway bbac00552
Organism: Bdellovibrio bacteriovorus 109J (Prokaryotes > Bacteria > Bdellovibrionota > Bdellovibrio)
Genes are placed on KEGG's reference pathway by orthology. The organism may not use every step.
Class: Metabolism > Glycan biosynthesis and metabolism

## Reactions
- di-trans,poly-cis-Undecaprenyl diphosphate => di-trans,poly-cis-Undecaprenyl phosphate. di-trans,poly-cis-Undecaprenyl diphosphate + H2O <=> di-trans,poly-cis-Undecaprenyl phosphate + Orthophosphate (R05627, EC 3.6.1.27). Catalysed by undecaprenyl-diphosphatase: EP01_09635.
- UDP-N-acetyl-alpha-D-glucosamine => UDP-2-acetamido-4-dehydro-2,6-dideoxyglucose. UDP-N-acetyl-alpha-D-glucosamine <=> UDP-2-acetamido-4-dehydro-2,6-dideoxyglucose + H2O (R10266, EC 4.2.1.135). Catalysed by UDP-N-acetylglucosamine 4,6-dehydratase: EP01_04620.
- UDP-D-glucose + 1,2-Diacyl-sn-glycerol => alpha-Glc-DAG. UDP-D-glucose + 1,2-Diacyl-sn-glycerol <=> UDP + alpha-Glc-DAG (R12902, EC 2.4.1.337). Catalysed by 1,2-diacylglycerol 3-alpha-glucosyltransferase: EP01_17830.
